One subsystem of GCF_964065435.1_Pediococcus_parvulus_CIRM-BIA2501_protein_gapfilled_noO2_appliedMedium (Shinzen31/models_gapfilled), a genome-scale metabolic model of an organism or community that the file does not name: 44 reactions and 38 genes.
The model file names no subsystems; reactions are grouped by the subsystem or pathway that their identifiers have in BiGG, VMH, KEGG or MetaCyc, so a group may be only a fragment of its pathway.

reaction | equation | compartment | EC | gene rule | PMID
2'-Deoxyadenosine 5'-diphosphate:oxidized-thioredoxin 2'-oxidoreductase | ADP + trdrd => dADP + H2O + trdox | cytosol | 1.17.4.1 | (WP_010623241.1 or WP_020923860.1 or WP_229923045.1) and (WP_072533468.1 or WP_068807009.1) and (WP_047021681.1 or WP_367365007.1) | -
dATP:pyruvate 2-O-phosphotransferase | dATP + Pyruvate <=> Phosphoenolpyruvate + H+ + dADP | cytosol | 2.7.1.40 | WP_260274483.1 | -
dGTP:pyruvate 2-O-phosphotransferase | dGTP + Pyruvate <=> Phosphoenolpyruvate + H+ + dGDP | cytosol | 2.7.1.40 | WP_260274483.1 | -
ATP:(d)GMP phosphotransferase | dGMP + ATP + H+ <=> dGDP + ADP | cytosol | 2.7.4.12, 2.7.4.8 | WP_057783504.1 | -
ATP:dAMP phosphotransferase | ATP + H+ + dAMP <=> ADP + dADP | cytosol | 2.7.4.11, 2.7.4.3 | WP_260267700.1 | -
GTP:pyruvate 2-O-phosphotransferase | Pyruvate + GTP => GDP + Phosphoenolpyruvate + H+ | cytosol | 2.7.1.40 | WP_260274483.1 | -
2'-Deoxyinosine-5'-triphosphate pyrophosphohydrolase | dITP + H2O => dIMP + PPi + 2 H+ | cytosol | 3.6.1.-, 3.6.1.19 | WP_260266824.1 | -
ATP:AMP phosphotransferase | ATP + AMP + H+ <=> 2 ADP | cytosol | 2.7.4.3 | WP_260267700.1 | -
GTP phosphohydrolase (vesicle-releasing) | H2O + GTP => Phosphate + GDP + H+ | cytosol | 3.6.1.15, 3.6.1.5, 3.6.5.1 | WP_057783521.1 or WP_260274306.1 | -
XTP pyrophosphohydrolase | XTP + H2O => PPi + 2 H+ + XMP | cytosol | 3.6.1.-, 3.6.1.19, 3.6.1.66 | WP_260266824.1 | -
IMP:NAD+ oxidoreductase | H2O + NAD + IMP <=> XMP + NADH + H+ | cytosol | 1.1.1.205 | WP_068804780.1 | -
Xanthosine 5'-phosphate phosphohydrolase | H2O + XMP => Xanthosine + Phosphate | cytosol | 3.1.3.5 | WP_057784555.1 | -
Xanthosine ribohydrolase | H2O + Xanthosine <=> D-Ribose + XAN | cytosol | 3.2.2.1, 3.2.2.8 | WP_057783177.1 or WP_367365141.1 | -
Guanosine ribohydrolase | H2O + Guanosine <=> Guanine + D-Ribose | cytosol | 3.2.2.1, 3.2.2.8 | WP_057783177.1 or WP_367365141.1 | -
Adenosine ribohydrolase | H2O + Adenosine <=> D-Ribose + Adenine | cytosol | 3.2.2.1, 3.2.2.7, 3.2.2.8 | WP_367365141.1 | -
Inosine ribohydrolase | H2O + Inosine <=> D-Ribose + HYXN | cytosol | 3.2.2.1, 3.2.2.2, 3.2.2.8 | WP_057783177.1 or WP_367365141.1 | -
IMP:diphosphate phospho-D-ribosyltransferase | HYXN + PRPP => PPi + H+ + IMP | cytosol | 2.4.2.8 | WP_057783549.1 | -
Inosine 5'-monophosphate phosphohydrolase | IMP + H2O => Inosine + Phosphate | cytosol | 3.1.3.5, 3.1.3.99 | WP_057784555.1 | -
IMP:L-aspartate ligase (GDP-forming) | GTP + L-Aspartate + IMP => GDP + Adenylosuccinate + Phosphate + 2 H+ | cytosol | 6.3.4.4 | WP_057782895.1 | -
N6-(1,2-dicarboxyethyl)AMP AMP-lyase (fumarate-forming) | Adenylosuccinate <=> Fumarate + AMP | cytosol | 4.3.2.2 | WP_057782897.1 or WP_057782897.1 | -
1-(5'-Phosphoribosyl)-5-amino-4-(N-succinocarboxamide)-imidazole AMP-lyase | SAICAR <=> H+ + Fumarate + AICAR | cytosol | 4.3.2.2 | WP_057782897.1 | -
1-(5'-Phosphoribosyl)-5-amino-4-imidazolecarboxamide:pyrophosphate phosphoribosyltransferase | AICAR + PPi + H+ <=> 5-Amino-4-imidazolecarboxyamide + PRPP | cytosol | 2.4.2.7 | WP_068805549.1 | -
AMP:diphosphate phospho-D-ribosyltransferase | Adenine + PRPP => PPi + AMP + H+ | cytosol | 2.4.2.7, 2.4.2.8 | WP_068805549.1 | -
XMP:pyrophosphate phosphoribosyltransferase | XAN + PRPP => PPi + H+ + XMP | cytosol | 2.4.2.22, 2.4.2.8 | WP_057782528.1 | -
Xanthosine-5'-phosphate:L-glutamine amido-ligase (AMP-forming) | H2O + ATP + L-Glutamine + XMP => PPi + AMP + L-Glutamate + 3 H+ + GMP | cytosol | 6.3.5.2 | WP_057784230.1 or WP_057784230.1 | -
Guanosine 5'-monophosphate phosphohydrolase | GMP + H2O => Guanosine + Phosphate | cytosol | 3.1.3.5 | WP_057784555.1 | -
ATP:GMP phosphotransferase | ATP + H+ + GMP <=> ADP + GDP | cytosol | 2.7.4.8 | WP_057783504.1 or WP_057783232.1 | -
inosine-5'-phosphate:NADP+ oxidoreductase (aminating) | NADPH + 2 H+ + GMP => NADP + NH3 + IMP | cytosol | 1.6.6.8, 1.7.1.7 | WP_260266727.1 | -
GMP:diphosphate 5-phospho-alpha-D-ribosyltransferase | PRPP + Guanine => PPi + H+ + GMP | cytosol | 2.4.2.22, 2.4.2.7, 2.4.2.8 | WP_057783549.1 | -
Inosine 5'-triphosphate pyrophosphohydrolase | H2O + ITP => PPi + 2 H+ + IMP | cytosol | 3.6.1.-, 3.6.1.19, 3.6.1.8 | WP_260266824.1 | -
2',3'-Cyclic GMP 3'-nucleotidohydrolase | 2',3'-Cyclic GMP + H2O => Gp + H+ | cytosol | 3.1.4.16 | WP_260267813.1 or WP_367365254.1 | -
guanosine-3',5'-bis(diphosphate) 3'-diphosphohydrolase | Guanosine 3',5'-bis(diphosphate) + H2O => PPi + GDP | cytosol | 3.1.7.2 | WP_367364885.1 | -
GTP:RNA guanylyltransferase (DNA-directed) | PPi => GTP | cytosol | 2.7.7.48, 2.7.7.6 | - | -
2'-Deoxyguanosine 5'-diphosphate:oxidized-thioredoxin 2'-oxidoreductase | GDP + trdrd => H2O + dGDP + trdox | cytosol | 1.17.4.1 | WP_057783702.1 or WP_057783194.1 or ((WP_010623241.1 or WP_020923860.1 or WP_229923045.1) and (WP_072533468.1 or WP_068807009.1) and (WP_047021681.1 or WP_367365007.1)) | -
ADPribose ribophosphohydrolase | ADPribose + H2O => AMP + 2 H+ + ribose-5-phosphate | cytosol | 3.6.1.-, 3.6.1.13, 3.6.1.21 | WP_057783914.1 or WP_260267819.1 | -
rxn04457 | 5-Hydroxy-2-oxo-4-ureido-2,5-dihydro-1H-imidazole-5-carboxylate => CO2 + (R)-Allantoin | cytosol | - | - | -
2'-Deoxyadenosine 5'-triphosphate:oxydized-thioredoxin 2'-oxidoreductase | ATP + trdrd => H2O + dATP + trdox | cytosol | 1.17.4.2 | WP_367365260.1 | -
ATP:GTP 3'-diphosphotransferase | ATP + GTP => Guanosine 5'-triphosphate,3'-diphosphate + AMP + 2 H+ | cytosol | 2.7.6.5 | WP_260268031.1 or WP_057784618.1 or WP_367364885.1 | -
2',3'-Cyclic AMP 3'-nucleotidohydrolase | 2',3'-Cyclic AMP + H2O => 3'-AMP + H+ | cytosol | 3.1.4.16 | WP_260267813.1 or WP_367365254.1 | -
2'-Deoxyguanosine 5'-triphosphate:oxydized-thioredoxin 2'-oxidoreductase | GTP + trdrd => H2O + dGTP + trdox | cytosol | 1.17.4.2 | WP_367365260.1 | -
ATP:deoxyadenosine 5'-phosphotransferase | Deoxyadenosine + ATP => dAMP + ADP + H+ | cytosol | 2.7.1.76 | (WP_260267171.1 or WP_068805188.1) and (WP_260267171.1 or WP_068805188.1) | -
2'-Deoxyadenosine 5'-monophosphate phosphohydrolase | H2O + dAMP => Phosphate + Deoxyadenosine | cytosol | 3.1.3.5 | WP_057784555.1 | -
ATP:deoxyguanosine 5'-phosphotransferase | Deoxyguanosine + ATP => ADP + H+ + dGMP | cytosol | 2.7.1.113 | (WP_260267171.1 or WP_068805188.1) and (WP_260267171.1 or WP_068805188.1) | -
2'-Deoxyguanosine 5'-monophosphate phosphohydrolase | H2O + dGMP => Phosphate + Deoxyguanosine | cytosol | 3.1.3.5 | WP_057784350.1 or WP_057784555.1 | -

Subsystem: Purine metabolism